One subsystem of AGORA2 Bifidobacterium breve MCC 1114, a genome-scale metabolic model of Bifidobacterium breve MCC 1114, version 2.01: 4 reactions and 3 genes.

1. Adenine Phosphoribosyltransferase, EC 2.4.2.7, 2.4.2.8
   Adenine + 5-Phospho-alpha-D-ribose 1-diphosphate → AMP + Diphosphate  (cytosol)
   Genes: BBM1114_RS08990

2. Guanine Phosphoribosyltransferase, EC 2.4.2.22, 2.4.2.7, 2.4.2.8
   Guanine + 5-Phospho-alpha-D-ribose 1-diphosphate → GMP + Diphosphate  (cytosol)
   Genes: BBM1114_RS05355

3. Hypoxanthine Phosphoribosyltransferase (Hypoxanthine), EC 2.4.2.8
   Hypoxanthine + 5-Phospho-alpha-D-ribose 1-diphosphate → IMP + Diphosphate  (cytosol)
   Genes: BBM1114_RS05355

4. uracil phosphoribosyltransferase, EC 2.4.2.9
   5-Phospho-alpha-D-ribose 1-diphosphate + uracil → Diphosphate + UMP  (cytosol)
   Genes: unknown gene and BBM1114_RS03965

Genes: BBM1114_RS08990, BBM1114_RS05355, BBM1114_RS03965

Subsystem: Nucleotide salvage pathway